# Purine metabolism - Methanobacterium sp. ERen5
KEGG pathway meer00230
Organism: Methanobacterium sp. ERen5 (Prokaryotes > Archaea > Methanobacteriota > Methanobacterium)
The steps and any description are KEGG's general ones. This genome's genes are matched to them by orthology.
Class: Metabolism > Nucleotide metabolism

De novo purine biosynthesis, PRPP + glutamine => IMP (module M00048, partly present)
1) 5-Phospho-alpha-D-ribose 1-diphosphate + L-Glutamine => 5-Phosphoribosylamine. Reaction R01072. No gene is listed for this step.
2) 5-Phosphoribosylamine => 5'-Phosphoribosylglycinamide. ATP + 5-Phosphoribosylamine + Glycine <=> ADP + Orthophosphate + 5'-Phosphoribosylglycinamide (R04144, EC 6.3.4.13). Catalysed by phosphoribosylamine---glycine ligase: purD (NKF70_06605).
3) 5'-Phosphoribosylglycinamide => 5'-Phosphoribosyl-N-formylglycinamide. Reaction R04325 or R06974. No gene is listed for this step.
4) 5'-Phosphoribosyl-N-formylglycinamide => 2-(Formamido)-N1-(5'-phosphoribosyl)acetamidine. ATP + 5'-Phosphoribosyl-N-formylglycinamide + L-Glutamine + H2O <=> ADP + Orthophosphate + 2-(Formamido)-N1-(5'-phosphoribosyl)acetamidine + L-Glutamate (R04463, EC 6.3.5.3). Catalysed by phosphoribosylformylglycinamidine synthase subunit PurS: purS (NKF70_09415); phosphoribosylformylglycinamidine synthase subunit PurQ / glutaminase: purQ (NKF70_09410); phosphoribosylformylglycinamidine synthase subunit PurL: purL (NKF70_06290).
5) 2-(Formamido)-N1-(5'-phosphoribosyl)acetamidine => Aminoimidazole ribotide. ATP + 2-(Formamido)-N1-(5'-phosphoribosyl)acetamidine <=> ADP + Orthophosphate + Aminoimidazole ribotide (R04208, EC 6.3.3.1). Catalysed by phosphoribosylformylglycinamidine cyclo-ligase: purM (NKF70_05385).
6) Aminoimidazole ribotide => 5-Carboxyamino-1-(5-phospho-D-ribosyl)imidazole. Reaction R07404. No gene is listed for this step.
7) 5-Carboxyamino-1-(5-phospho-D-ribosyl)imidazole <=> 1-(5-Phospho-D-ribosyl)-5-amino-4-imidazolecarboxylate (R07405, EC 5.4.99.18). Catalysed by 5-(carboxyamino)imidazole ribonucleotide mutase: purE (NKF70_06175).
8) 1-(5-Phospho-D-ribosyl)-5-amino-4-imidazolecarboxylate <=> 1-(5'-Phosphoribosyl)-5-amino-4-(N-succinocarboxamide)-imidazole. ATP + 1-(5-Phospho-D-ribosyl)-5-amino-4-imidazolecarboxylate + L-Aspartate <=> ADP + Orthophosphate + 1-(5'-Phosphoribosyl)-5-amino-4-(N-succinocarboxamide)-imidazole (R04591, EC 6.3.2.6). Catalysed by phosphoribosylaminoimidazole-succinocarboxamide synthase: NKF70_09420.
9) 1-(5'-Phosphoribosyl)-5-amino-4-(N-succinocarboxamide)-imidazole <=> 1-(5'-Phosphoribosyl)-5-amino-4-imidazolecarboxamide. 1-(5'-Phosphoribosyl)-5-amino-4-(N-succinocarboxamide)-imidazole <=> Fumarate + 1-(5'-Phosphoribosyl)-5-amino-4-imidazolecarboxamide (R04559, EC 4.3.2.2). Catalysed by adenylosuccinate lyase: purB (NKF70_07200).
10) 1-(5'-Phosphoribosyl)-5-amino-4-imidazolecarboxamide => 1-(5'-Phosphoribosyl)-5-formamido-4-imidazolecarboxamide. Formate + ATP + 1-(5'-Phosphoribosyl)-5-amino-4-imidazolecarboxamide <=> ADP + Orthophosphate + 1-(5'-Phosphoribosyl)-5-formamido-4-imidazolecarboxamide (R06975, EC 6.3.4.23). Catalysed by 5-formaminoimidazole-4-carboxamide-1-(beta)-D-ribofuranosyl 5'-monophosphate synthetase: NKF70_05370.
11) 1-(5'-Phosphoribosyl)-5-formamido-4-imidazolecarboxamide <=> IMP. IMP + H2O <=> 1-(5'-Phosphoribosyl)-5-formamido-4-imidazolecarboxamide (R01127, EC 3.5.4.10). Catalysed by IMP cyclohydrolase: NKF70_07695.

Guanine ribonucleotide biosynthesis, IMP => GDP,GTP (module M00050, partly present)
1) IMP => Xanthosine 5'-phosphate. IMP + NAD+ + H2O <=> Xanthosine 5'-phosphate + NADH + H+ (R01130, EC 1.1.1.205). Catalysed by IMP dehydrogenase: guaB (NKF70_01530).
2) Xanthosine 5'-phosphate => GMP. ATP + Xanthosine 5'-phosphate + Ammonia <=> AMP + Diphosphate + GMP (R01230, EC 6.3.5.2). Catalysed by GMP synthase (glutamine-hydrolysing): guaA (NKF70_08120). Alternatively: ATP + Xanthosine 5'-phosphate + L-Glutamine + H2O <=> AMP + Diphosphate + GMP + L-Glutamate (R01231, EC 6.3.5.2). Catalysed by GMP synthase (glutamine-hydrolysing): guaA.
3) GMP <=> GDP. Reaction R00332. No gene is listed for this step.
4) GDP <=> GTP. ATP + GDP <=> ADP + GTP (R00330, EC 2.7.4.6). Catalysed by nucleoside-diphosphate kinase: ndk (NKF70_03645).

Adenine ribonucleotide biosynthesis, IMP => ADP,ATP (module M00049, partly present)
1) IMP => N6-(1,2-Dicarboxyethyl)-AMP. Reaction R01135. No gene is listed for this step.
2) N6-(1,2-Dicarboxyethyl)-AMP => AMP. N6-(1,2-Dicarboxyethyl)-AMP <=> Fumarate + AMP (R01083, EC 4.3.2.2). Catalysed by adenylosuccinate lyase: purB.
3) AMP <=> ADP. ATP + AMP <=> 2 ADP (R00127, EC 2.7.4.3). Catalysed by adenylate kinase: NKF70_02610, NKF70_09895; adenylate kinase: NKF70_04095.
4) ADP <=> ATP. ATP + NDP <=> ADP + Nucleoside triphosphate (R00331, EC 2.7.4.6). Catalysed by nucleoside-diphosphate kinase: ndk.

Further reactions
- D-Ribose 5-phosphate => 5-Phospho-alpha-D-ribose 1-diphosphate. ATP + D-Ribose 5-phosphate <=> AMP + 5-Phospho-alpha-D-ribose 1-diphosphate (R01049, EC 2.7.6.1). Catalysed by ribose-phosphate pyrophosphokinase: NKF70_09110.
- dAMP <=> dADP. ATP + dAMP <=> ADP + dADP (R01547, EC 2.7.4.3). Catalysed by adenylate kinase: NKF70_02610, NKF70_09895; adenylate kinase: NKF70_04095.
- dADP <=> dATP. ATP + dADP <=> ADP + dATP (R01137, EC 2.7.4.6). Catalysed by nucleoside-diphosphate kinase: ndk.
- Inosine <=> IMP. ATP + Inosine <=> ADP + IMP (R01131, EC 2.7.1.73). Catalysed by nucleoside kinase: NKF70_07250.
- Carbamoyl phosphate => HCO3- + Ammonia. ATP + Ammonia + HCO3- <=> ADP + Carbamoyl phosphate + H2O (R00150, EC 2.7.2.2). Catalysed by carbamate kinase: arcC (NKF70_01130).
- ATP => 3',5'-Cyclic AMP. ATP <=> 3',5'-Cyclic AMP + Diphosphate (R00089, EC 4.6.1.1). Catalysed by adenylate cyclase, class 2: cyaB (NKF70_09705).
- GMP <=> Guanosine. ATP + Guanosine <=> ADP + GMP (R01228, EC 2.7.1.73). Catalysed by nucleoside kinase: NKF70_07250.
- dGDP <=> dGTP. ATP + dGDP <=> ADP + dGTP (R01857, EC 2.7.4.6). Catalysed by nucleoside-diphosphate kinase: ndk.
- N6-Succino-2-amino-2'-deoxyadenylate => dZMP. N6-Succino-2-amino-2'-deoxyadenylate <=> dZMP + Fumarate (R12851, EC 4.3.2.2). Catalysed by adenylosuccinate lyase: purB.
- dZDP => dZTP. dZDP + ATP <=> dZTP + ADP (R12853, EC 2.7.4.6). Catalysed by nucleoside-diphosphate kinase: ndk.
- Guanosine 3'-diphosphate 5'-triphosphate <=> Guanosine 3',5'-bis(diphosphate). Guanosine 3'-diphosphate 5'-triphosphate + H2O <=> Guanosine 3',5'-bis(diphosphate) + Orthophosphate (R03409, EC 3.6.1.11, 3.6.1.40). Catalysed by exopolyphosphatase / guanosine-5'-triphosphate,3'-diphosphate pyrophosphatase: NKF70_12430.
- GTP => 3',5'-Cyclic GMP. GTP <=> 3',5'-Cyclic GMP + Diphosphate (R00434, EC 4.6.1.1). Catalysed by adenylate cyclase, class 2: cyaB.
- ITP => IDP. ITP + H2O <=> IDP + Orthophosphate (R00719, EC 3.6.1.73). Catalysed by inosine/xanthosine triphosphatase: yjjX (NKF70_03060).
- IDP <=> ITP. ATP + IDP <=> ADP + ITP (R00722, EC 2.7.4.6). Catalysed by nucleoside-diphosphate kinase: ndk.
- dIDP <=> dITP. ATP + dIDP <=> ADP + dITP (R03530, EC 2.7.4.6). Catalysed by nucleoside-diphosphate kinase: ndk.

Modules complete in this genome
- PRPP biosynthesis, ribose-5P => PRPP (M00005)
